One subsystem of bin4.mdl (vicru93/Community-scale-metabolic-modelling-in-AD), a genome-scale metabolic model of an organism or community that the file does not name: 18 reactions and 33 genes.
The model file names no subsystems; reactions are grouped by the subsystem or pathway that their identifiers have in BiGG, VMH, KEGG or MetaCyc, so a group may be only a fragment of its pathway.

1. ATP:shikimate 3-phosphotransferase, EC 2.7.1.71
   ATP + Shikimate => ADP + H+ + 3-phosphoshikimate  (cytosol)
   Genes: Acholeplasmataceae_bacterium.CDS.43_mRNA and Acholeplasmataceae_bacterium.CDS.43

2. Phosphoenolpyruvate:3-phosphoshikimate 5-O-(1-carboxyvinyl)-transferase, EC 2.5.1.19
   Phosphoenolpyruvate + 3-phosphoshikimate => Phosphate + 5-O--1-Carboxyvinyl-3-phosphoshikimate  (cytosol)

3. 5-O-(1-Carboxyvinyl)-3-phosphoshikimate phosphate-lyase (chorismate-forming), EC 4.2.3.5
   5-O--1-Carboxyvinyl-3-phosphoshikimate => Phosphate + Chorismate  (cytosol)
   Genes: Acholeplasmataceae_bacterium.CDS.46_mRNA and Acholeplasmataceae_bacterium.CDS.46

4. Chorismate pyruvate-lyase (amino-accepting), EC 4.1.3.27
   L-Glutamine + Chorismate => Pyruvate + L-Glutamate + H+ + Anthranilate  (cytosol)
   Genes: Acholeplasmataceae_bacterium.CDS.1009 and Acholeplasmataceae_bacterium.CDS.1009_mRNA and Acholeplasmataceae_bacterium.CDS.1010 and Acholeplasmataceae_bacterium.CDS.1010_mRNA

5. N-(5-Phospho-D-ribosyl)anthranilate:pyrophosphate phosphoribosyl-transferase, EC 2.4.2.18
   Anthranilate + PRPP => PPi + H+ + N-5-phosphoribosyl-anthranilate  (cytosol)
   Genes: Acholeplasmataceae_bacterium.CDS.1008 and Acholeplasmataceae_bacterium.CDS.1008_mRNA

6. N-(5-Phospho-beta-D-ribosyl)anthranilate ketol-isomerase, EC 5.3.1.24
   N-5-phosphoribosyl-anthranilate <=> 1-(2-carboxyphenylamino)-1-deoxyribulose 5-phosphate  (cytosol)
   Genes: Acholeplasmataceae_bacterium.CDS.1366_mRNA and Acholeplasmataceae_bacterium.CDS.1006 and Acholeplasmataceae_bacterium.CDS.1006_mRNA and Acholeplasmataceae_bacterium.CDS.1366

7. 1-(2-Carboxyphenylamino)-1-deoxy-D-ribulose-5-phosphate carboxy-lyase(cyclizing), EC 4.1.1.48
   H+ + 1-(2-carboxyphenylamino)-1-deoxyribulose 5-phosphate => H2O + CO2 + Indoleglycerol phosphate  (cytosol)
   Genes: Acholeplasmataceae_bacterium.CDS.1007_mRNA and Acholeplasmataceae_bacterium.CDS.1007

8. (1S,2R)-1-C-(indol-3-yl)glycerol 3-phosphate D-glyceraldehyde-3-phosphate-lyase, EC 4.2.1.20, 4.1.2.8
   Indoleglycerol phosphate <=> Glyceraldehyde3-phosphate + indol  (cytosol)
   Genes: Acholeplasmataceae_bacterium.CDS.1364 and Acholeplasmataceae_bacterium.CDS.1364_mRNA and Acholeplasmataceae_bacterium.CDS.1365_mRNA and Acholeplasmataceae_bacterium.CDS.1365

9. L-serine hydro-lyase (adding indole; L-tryptophan-forming), EC 4.2.1.20, 4.2.1.122
   L-Serine + indol => H2O + L-Tryptophan  (cytosol)
   Genes: Acholeplasmataceae_bacterium.CDS.1364 and Acholeplasmataceae_bacterium.CDS.1364_mRNA and Acholeplasmataceae_bacterium.CDS.1365_mRNA and Acholeplasmataceae_bacterium.CDS.1365

10. Chorismate pyruvatemutase, EC 5.4.99.5
   Chorismate => Prephenate  (cytosol)
   Genes: Acholeplasmataceae_bacterium.CDS.45_mRNA and Acholeplasmataceae_bacterium.CDS.45

11. prephenate hydro-lyase (decarboxylating; phenylpyruvate-forming), EC 4.2.1.51, 4.2.1.91
   H+ + Prephenate => H2O + CO2 + Phenylpyruvate  (cytosol)
   Genes: Acholeplasmataceae_bacterium.CDS.45_mRNA and Acholeplasmataceae_bacterium.CDS.45

12. L-arogenate:2-oxoglutarate aminotransferase, EC 2.6.1.78, 2.6.1.57
   Oxaloacetate + Pretyrosine <=> L-Aspartate + Prephenate  (cytosol)
   Genes: Acholeplasmataceae_bacterium.CDS.1624

13. Prephenate:NAD+ oxidoreductase(decarboxylating), EC 1.3.1.12
   NAD + Prephenate => NADH + CO2 + p-hydroxyphenylpyruvate  (cytosol)

14. chorismate pyruvate-lyase (amino-accepting; anthranilate-forming), EC 4.1.3.27
   NH3 + Chorismate => H2O + Pyruvate + H+ + Anthranilate  (cytosol)
   Genes: Acholeplasmataceae_bacterium.CDS.1009 and Acholeplasmataceae_bacterium.CDS.1009_mRNA and Acholeplasmataceae_bacterium.CDS.1010 and Acholeplasmataceae_bacterium.CDS.1010_mRNA

15. Shikimate:NADP+ 3-oxidoreductase, EC 1.1.1.282, 1.1.1.25
   NADP + Shikimate <=> NADPH + H+ + 3-Dehydroshikimate  (cytosol)
   Genes: Acholeplasmataceae_bacterium.CDS.44_mRNA and Acholeplasmataceae_bacterium.CDS.44

16. Phosphoenolpyruvate:D-erythrose-4-phosphate C-(1-carboxyvinyl)transferase (phosphate hydrolysing, 2-carboxy-2-oxoethyl-forming), EC 2.5.1.54, 4.1.2.15
   H2O + Phosphoenolpyruvate + D-Erythrose4-phosphate => Phosphate + DAHP  (cytosol)
   Genes: Acholeplasmataceae_bacterium.CDS.1072_mRNA and Acholeplasmataceae_bacterium.CDS.1073_mRNA and Acholeplasmataceae_bacterium.CDS.1073 and Acholeplasmataceae_bacterium.CDS.1072

17. 2-Dehydro-3-deoxy-D-arabino-heptonate 7-phosphate phosphate-lyase (cyclyzing), EC 4.2.3.4
   DAHP => Phosphate + 5-Dehydroquinate  (cytosol)
   Genes: Acholeplasmataceae_bacterium.CDS.1075 and Acholeplasmataceae_bacterium.CDS.1075_mRNA

18. 3-Dehydroquinate hydro-lyase, EC 4.2.1.10
   5-Dehydroquinate => H2O + 3-Dehydroshikimate  (cytosol)
   Genes: Acholeplasmataceae_bacterium.CDS.42 and Acholeplasmataceae_bacterium.CDS.42_mRNA

Genes: Acholeplasmataceae_bacterium.CDS.1364, Acholeplasmataceae_bacterium.CDS.1364_mRNA, Acholeplasmataceae_bacterium.CDS.1365_mRNA, Acholeplasmataceae_bacterium.CDS.1365, Acholeplasmataceae_bacterium.CDS.43_mRNA, Acholeplasmataceae_bacterium.CDS.43, Acholeplasmataceae_bacterium.CDS.1075, Acholeplasmataceae_bacterium.CDS.1075_mRNA, Acholeplasmataceae_bacterium.CDS.1009, Acholeplasmataceae_bacterium.CDS.1009_mRNA, Acholeplasmataceae_bacterium.CDS.1010, Acholeplasmataceae_bacterium.CDS.1010_mRNA, Acholeplasmataceae_bacterium.CDS.45_mRNA, Acholeplasmataceae_bacterium.CDS.45, Acholeplasmataceae_bacterium.CDS.44_mRNA, Acholeplasmataceae_bacterium.CDS.44, Acholeplasmataceae_bacterium.CDS.46_mRNA, Acholeplasmataceae_bacterium.CDS.46, Acholeplasmataceae_bacterium.CDS.1624, Acholeplasmataceae_bacterium.CDS.1366_mRNA, Acholeplasmataceae_bacterium.CDS.1006, Acholeplasmataceae_bacterium.CDS.1006_mRNA, Acholeplasmataceae_bacterium.CDS.1366, Acholeplasmataceae_bacterium.CDS.1008, Acholeplasmataceae_bacterium.CDS.1008_mRNA, Acholeplasmataceae_bacterium.CDS.42, Acholeplasmataceae_bacterium.CDS.42_mRNA, Acholeplasmataceae_bacterium.CDS.1072_mRNA, Acholeplasmataceae_bacterium.CDS.1073_mRNA, Acholeplasmataceae_bacterium.CDS.1073, Acholeplasmataceae_bacterium.CDS.1072, Acholeplasmataceae_bacterium.CDS.1007_mRNA, Acholeplasmataceae_bacterium.CDS.1007

Subsystem: Phenylalanine, tyrosine and tryptophan biosynthesis